AGORA2 Lactobacillus iners LactinV 03V1 b: Galactose metabolism
Organism: Lactobacillus iners LactinV 03V1 b
7 reactions and 6 genes.
Reactions are grouped by the subsystem they have in other AGORA2 strains.

1. 2-dehydro-3-deoxy-6-phosphogalactonate aldolase, EC 4.1.2.21
   2-Dehydro-3-deoxy-D-galactonate 6-phosphate ⇌ Glyceraldehyde 3-phosphate + Pyruvate  (cytoplasm)
   Genes: HMPREF9212_RS03100 or WP_006729097.1

2. b-galactosidase, EC 3.2.1.23
   H2O + Lactose → D-Galactose + D-glucose  (cytoplasm)

3. Galactokinase, EC 2.7.1.6
   ATP + D-Galactose → ADP + D-galactopyranose 1-phosphate + H+  (cytoplasm)

4. UDPglucose-Hexose-1-Phosphate Uridylyltransferase, EC 2.7.7.12
   D-galactopyranose 1-phosphate + UDPglucose ⇌ D-Glucose 1-phosphate + UDP-D-galactose(2-)  (cytoplasm)

5. UTP-Glucose-1-Phosphate Uridylyltransferase, EC 2.7.7.9
   D-Glucose 1-phosphate + H+ + UTP ⇌ Diphosphate + UDPglucose  (cytoplasm)
   Genes: WP_006731616.1 or HMPREF9212_RS02555

6. UDPglucose 4-Epimerase, EC 5.1.3.2
   UDPglucose ⇌ UDP-D-galactose(2-)  (cytoplasm)
   Genes: HMPREF9212_RS04835

7. 1,4-Lactone hydroxyacylhydrolase
   1,4-Lactone + H2O ⇌ 4-Hydroxyacid + H+  (cytoplasm)
   Genes: WP_006732713.1

Genes: HMPREF9212_RS03100, WP_006729097.1, WP_006731616.1, HMPREF9212_RS02555, WP_006732713.1, HMPREF9212_RS04835